One subsystem of SRR22360816_bin.25 (ParkinsonLab/Chicken_microbiome), a genome-scale metabolic model of an organism or community that the file does not name: 13 reactions and 6 genes.

1. 2-phospho-D-glycerate hydro-lyase (phosphoenolpyruvate-forming), EC 4.2.1.11
   2-Phospho-D-glycerate <=> H2O + Phosphoenolpyruvate  (cytosol)
   Genes: k141_169693_2081_3322

2. D-glucose-6-phosphate aldose-ketose-isomerase, EC 5.3.1.9
   D-glucose-6-phosphate <=> D-fructose-6-phosphate  (cytosol)
   Genes: k141_133653_353_1594

3. beta-D-Glucose 6-phosphate ketol-isomerase, EC 5.3.1.9
   beta-D-Glucose 6-phosphate <=> D-fructose-6-phosphate  (cytosol)
   Genes: k141_133653_353_1594

4. D-fructose-1,6-bisphosphate D-glyceraldehyde-3-phosphate-lyase (glycerone-phosphate-forming), EC 4.1.2.13, 4.1.2.7
   D-fructose-1,6-bisphosphate <=> Glycerone-phosphate + Glyceraldehyde3-phosphate  (cytosol)
   Genes: k141_49777_10012_9092

5. D-glyceraldehyde-3-phosphate aldose-ketose-isomerase, EC 5.3.1.1
   Glyceraldehyde3-phosphate <=> Glycerone-phosphate  (cytosol)
   Genes: k141_90737_3575_4318

6. Sedoheptulose 1,7-bisphosphate D-glyceraldehyde-3-phosphate-lyase, EC 4.1.2.13, 4.1.2.7
   Sedoheptulose 1,7-bisphosphate <=> Glycerone-phosphate + D-Erythrose4-phosphate  (cytosol)
   Genes: k141_49777_10012_9092

7. D-Fructose 1-phosphate D-glyceraldehyde-3-phosphate-lyase, EC 4.1.2.13, 4.1.2.7
   D-fructose-1-phosphate <=> Glycerone-phosphate + D-Glyceraldehyde  (cytosol)
   Genes: k141_49777_10012_9092

8. beta-D-fructose-1,6-bisphosphate D-glyceraldehyde-3-phosphate-lyase (glycerone-phosphate-forming), EC 4.1.2.13, 4.1.2.7
   1,6-di-O-phosphonato-beta-D-fructofuranose <=> Glycerone-phosphate + Glyceraldehyde3-phosphate  (cytosol)
   Genes: k141_49777_10012_9092

9. 2-Phospho-D-glycerate 2,3-phosphomutase, EC 5.4.2.12
   2-Phospho-D-glycerate <=> 3-Phosphoglycerate  (cytosol)
   Genes: k141_90737_4432_5958

10. ATP:3-phospho-D-glycerate 1-phosphotransferase, EC 2.7.2.3
   ATP + 3-Phosphoglycerate <=> ADP + 1,3-Bisphospho-D-glycerate  (cytosol)
   Genes: k141_90737_1106_2287

11. alpha-D-Glucose 6-phosphate ketol-isomerase, EC 5.3.1.9
   D-glucose-6-phosphate <=> beta-D-Glucose 6-phosphate  (cytosol)
   Genes: k141_133653_353_1594

12. 3-Phospho-D-erythronate hydro-lyase, EC 4.2.1.11
   3-Phospho-D-erythronate <=> H2O + Phosphoenol-4-deoxy-3-tetrulosonate  (cytosol)
   Genes: k141_169693_2081_3322

13. alpha-D-Glucose 6-phosphate ketol-isomerase, EC 5.3.1.9
   6-O-phosphonato-alpha-D-glucopyranose <=> 6-O-phosphonato-beta-D-fructofuranose  (cytosol)
   Genes: k141_133653_353_1594

Genes: k141_169693_2081_3322, k141_133653_353_1594, k141_90737_3575_4318, k141_49777_10012_9092, k141_90737_1106_2287, k141_90737_4432_5958

Subsystem: gluconeogenesis I